Ubiquinone and other terpenoid-quinone biosynthesis in Propionibacterium acnes C1
Subsystem of Path2Models BMID000000142793, a genome-scale metabolic model of Propionibacterium acnes C1. It holds 12 reactions and 10 genes.
The model assigns no subsystems; reactions are grouped by the KEGG pathway of their KEGG reaction, so a group may be only a fragment of its pathway. Arrows are two-way because the pipeline did not curate directions.

1. 4-(2-carboxyphenyl)-4-oxobutanoyl-CoA dehydratase (cyclizing), EC 4.1.3.36
   H2O + 1,4-dihydroxy-2-naphthoyl-CoA(4-) <-> H(+) + 4-(2'-carboxyphenyl)-4-oxobutyryl-CoA  (intracellular)
   Genes: PAC1_04785

2. O-Succinylbenzoate:CoA ligase (AMP-forming), EC 6.2.1.26
   diphosphate(3-) + AMP + 4-(2'-carboxyphenyl)-4-oxobutyryl-CoA <-> CoA + 2-succinatobenzoate + ATP  (intracellular)
   Genes: PAC1_04780

3. (1R,6R)-6-hydroxy-2-succinylcyclohexa-2,4-diene-1-carboxylate hydrolyase (2-succinylbenzoate-forming), EC 4.2.1.113
   2-succinatobenzoate + H2O <-> (1R,6R)-2-(3-carboxylatopropanoyl)-6-hydroxycyclohexa-2,4-diene-1-carboxylate  (intracellular)
   Genes: PAC1_04760

4. chorismate hydroxymutase, EC 5.4.4.2, 5.4.99.6
   chorismate(2-) <-> isochorismate(2-)  (intracellular)
   Genes: PAC1_04770 or PAC1_09905

5. 2-succinyl-5-enolpyruvyl-6-hydroxy-3-cyclohexene-1-carboxylate synthase, EC 2.2.1.9
   H(+) + 2-oxoglutarate + isochorismate(2-) <-> CO(2) + 2-succinyl-5-enolpyruvyl-6-hydroxy-3-cyclohexene-1-carboxylate  (intracellular)
   Genes: PAC1_04765

6. all-trans-polyprenyl diphosphate:1,4-dihydroxy-2-naphthoate polyprenyltransferase, EC 2.5.1.74
   1,4-dihydroxy-2-naphthoate + all-trans-Octaprenyl diphosphate <-> diphosphate(3-) + CO(2) + 2-Demethylmenaquinone  (intracellular)
   Genes: PAC1_09950

7. S-adenosyl-L-methione:demethylmenaquinone methyltransferase, EC 2.1.1.163
   H(+) + S-adenosyl-L-homocysteine + Menaquinone <-> S-adenosyl-L-methionine + 2-Demethylmenaquinone  (intracellular)
   Genes: PAC1_09920

8. R06859, EC 2.1.1.163
   H(+) + Phylloquinone + S-adenosyl-L-homocysteine <-> S-adenosyl-L-methionine + demethylphylloquinone  (intracellular)
   Genes: PAC1_09920

9. R06858, EC 2.5.1.-
   1,4-dihydroxy-2-naphthoate + Phytyl diphosphate <-> diphosphate(3-) + CO(2) + demethylphylloquinone  (intracellular)
   Genes: PAC1_09950

10. R08774, EC 2.1.1.201
   S-adenosyl-L-homocysteine + 2-Polyprenyl-3-methyl-6-methoxy-1,4-benzoquinone <-> S-adenosyl-L-methionine + 2-Polyprenyl-6-methoxy-1,4-benzoquinone  (intracellular)
   Genes: PAC1_09920

11. methyltransferase, EC 2.1.1.163, 2.1.1.201
   H(+) + S-adenosyl-L-homocysteine + 2-Octaprenyl-3-methyl-6-methoxy-1,4-benzoquinone <-> S-adenosyl-L-methionine + 6-methoxy-2-octaprenyl-1,4-benzoquinone  (intracellular)
   Genes: PAC1_09920

12. L-tyrosine:2-oxoglutarate aminotransferase, EC 2.6.1.1, 2.6.1.5, 2.6.1.57, 2.6.1.9
   2-oxoglutarate + L-tyrosine zwitterion <-> 3-(4-hydroxyphenyl)pyruvate + L-glutamate  (intracellular)
   Genes: PAC1_00165 or PAC1_06030

Genes: PAC1_04785, PAC1_04780, PAC1_04760, PAC1_04765, PAC1_04770, PAC1_09905, PAC1_09920, PAC1_09950, PAC1_00165, PAC1_06030